Organism: Caenorhabditis elegans
EC: 2.7.8.41

Function
Catalyzes the synthesis of cardiolipin (CL) (diphosphatidylglycerol) by specifically transferring a phosphatidyl group from CDP-diacylglycerol to phosphatidylglycerol (PG). CL is a key phospholipid in mitochondrial membranes and plays important roles in maintaining the functional integrity and dynamics of mitochondria under both optimal and stress conditions.

Reactions catalysed
a CDP-diacylglycerol  + an L-1-phosphatidyl-glycerol  => a Cardiolipin + Cytidine monophosphate
PG(16:0/16:0) + CDP-DG2(00:0/00:0) => CL(16:0/16:0/16:0/16:0) + Cytidine monophosphate
PG(14:0/14:0) + CDP-DG(14:0/14:0) => CL(14:0/14:0/14:0/14:0) + Cytidine monophosphate
PG(14:0/14:0) + CDP-DG(14:0/16:0) => CL(14:0/14:0/14:0/16:0) + Cytidine monophosphate
PG(14:0/14:0) + CDP-DG(14:0/16:1(9Z)) => CL(14:0/14:0/14:0/16:1(9Z)) + Cytidine monophosphate
PG(14:0/14:0) + CDP-DG(14:0/18:0) => CL(14:0/14:0/14:0/18:0) + Cytidine monophosphate
PG(14:0/14:0) + CDP-DG(14:0/18:1(9Z)) => CL(14:0/14:0/14:0/18:1(9Z)) + Cytidine monophosphate
PG(14:0/14:0) + CDP-DG(14:0/18:1(11Z)) => CL(14:0/14:0/14:0/18:1(11Z)) + Cytidine monophosphate
PG(14:0/14:0) + CDP-DG(14:0/18:2(9Z,12Z)) => CL(14:0/14:0/14:0/18:2(9Z,12Z)) + Cytidine monophosphate
PG(14:0/14:0) + CDP-DG(14:0/18:3(6Z,9Z,12Z)) => CL(14:0/14:0/14:0/18:3(6Z,9Z,12Z)) + Cytidine monophosphate
PG(14:0/14:0) + CDP-DG(14:0/18:3(9Z,12Z,15Z)) => CL(14:0/14:0/14:0/18:3(9Z,12Z,15Z)) + Cytidine monophosphate
PG(14:0/14:0) + CDP-DG(14:0/20:0) => CL(14:0/14:0/14:0/20:0) + Cytidine monophosphate
PG(14:0/14:0) + CDP-DG(14:0/20:3(5Z,8Z,11Z)) => CL(14:0/14:0/14:0/20:3(5Z,8Z,11Z)) + Cytidine monophosphate
PG(14:0/14:0) + CDP-DG(14:0/20:3(8Z,11Z,14Z)) => CL(14:0/14:0/14:0/20:3(8Z,11Z,14Z)) + Cytidine monophosphate
PG(14:0/14:0) + CDP-DG(14:0/20:4(5Z,8Z,11Z,14Z)) => CL(14:0/14:0/14:0/20:4(5Z,8Z,11Z,14Z)) + Cytidine monophosphate
PG(14:0/14:0) + CDP-DG(14:0/20:4(8Z,11Z,14Z,17Z)) => CL(14:0/14:0/14:0/20:4(8Z,11Z,14Z,17Z)) + Cytidine monophosphate
PG(14:0/14:0) + CDP-DG(14:0/20:5(5Z,8Z,11Z,14Z,17Z)) => CL(14:0/14:0/14:0/20:5(5Z,8Z,11Z,14Z,17Z)) + Cytidine monophosphate
PG(14:0/14:0) + CDP-DG(16:0/16:0) => CL(14:0/14:0/16:0/16:0) + Cytidine monophosphate
PG(14:0/14:0) + CDP-DG(16:0/16:1(9Z)) => CL(14:0/14:0/16:0/16:1(9Z)) + Cytidine monophosphate
PG(14:0/14:0) + CDP-DG(16:0/18:0) => CL(14:0/14:0/16:0/18:0) + Cytidine monophosphate
PG(14:0/14:0) + CDP-DG(16:0/18:1(9Z)) => CL(14:0/14:0/16:0/18:1(9Z)) + Cytidine monophosphate
PG(14:0/14:0) + CDP-DG(16:0/18:1(11Z)) => CL(14:0/14:0/16:0/18:1(11Z)) + Cytidine monophosphate
PG(14:0/14:0) + CDP-DG(16:0/18:2(9Z,12Z)) => CL(14:0/14:0/16:0/18:2(9Z,12Z)) + Cytidine monophosphate
PG(14:0/14:0) + CDP-DG(16:0/18:3(6Z,9Z,12Z)) => CL(14:0/14:0/16:0/18:3(6Z,9Z,12Z)) + Cytidine monophosphate
PG(14:0/14:0) + CDP-DG(16:0/18:3(9Z,12Z,15Z)) => CL(14:0/14:0/16:0/18:3(9Z,12Z,15Z)) + Cytidine monophosphate
PG(14:0/14:0) + CDP-DG(16:0/20:0) => CL(14:0/14:0/16:0/20:0) + Cytidine monophosphate
PG(14:0/14:0) + CDP-DG(16:0/20:3(5Z,8Z,11Z)) => CL(14:0/14:0/16:0/20:3(5Z,8Z,11Z)) + Cytidine monophosphate
PG(14:0/14:0) + CDP-DG(16:0/20:3(8Z,11Z,14Z)) => CL(14:0/14:0/16:0/20:3(8Z,11Z,14Z)) + Cytidine monophosphate
PG(14:0/14:0) + CDP-DG(16:0/20:4(5Z,8Z,11Z,14Z)) => CL(14:0/14:0/16:0/20:4(5Z,8Z,11Z,14Z)) + Cytidine monophosphate
PG(14:0/14:0) + CDP-DG(16:0/20:4(8Z,11Z,14Z,17Z)) => CL(14:0/14:0/16:0/20:4(8Z,11Z,14Z,17Z)) + Cytidine monophosphate
PG(14:0/14:0) + CDP-DG(16:0/20:5(5Z,8Z,11Z,14Z,17Z)) => CL(14:0/14:0/16:0/20:5(5Z,8Z,11Z,14Z,17Z)) + Cytidine monophosphate
PG(14:0/14:0) + CDP-DG(16:1(9Z)/16:1(9Z)) => CL(14:0/14:0/16:1(9Z)/16:1(9Z)) + Cytidine monophosphate
PG(14:0/14:0) + CDP-DG(16:1(9Z)/18:0) => CL(14:0/14:0/16:1(9Z)/18:0) + Cytidine monophosphate
PG(14:0/14:0) + CDP-DG(16:1(9Z)/18:1(9Z)) => CL(14:0/14:0/16:1(9Z)/18:1(9Z)) + Cytidine monophosphate
PG(14:0/14:0) + CDP-DG(16:1(9Z)/18:1(11Z)) => CL(14:0/14:0/16:1(9Z)/18:1(11Z)) + Cytidine monophosphate
PG(14:0/14:0) + CDP-DG(16:1(9Z)/18:2(9Z,12Z)) => CL(14:0/14:0/16:1(9Z)/18:2(9Z,12Z)) + Cytidine monophosphate
PG(14:0/14:0) + CDP-DG(16:1(9Z)/18:3(6Z,9Z,12Z)) => CL(14:0/14:0/16:1(9Z)/18:3(6Z,9Z,12Z)) + Cytidine monophosphate
PG(14:0/14:0) + CDP-DG(16:1(9Z)/18:3(9Z,12Z,15Z)) => CL(14:0/14:0/16:1(9Z)/18:3(9Z,12Z,15Z)) + Cytidine monophosphate
PG(14:0/14:0) + CDP-DG(16:1(9Z)/20:0) => CL(14:0/14:0/16:1(9Z)/20:0) + Cytidine monophosphate
PG(14:0/14:0) + CDP-DG(16:1(9Z)/20:3(5Z,8Z,11Z)) => CL(14:0/14:0/16:1(9Z)/20:3(5Z,8Z,11Z)) + Cytidine monophosphate
PG(14:0/14:0) + CDP-DG(16:1(9Z)/20:3(8Z,11Z,14Z)) => CL(14:0/14:0/16:1(9Z)/20:3(8Z,11Z,14Z)) + Cytidine monophosphate
PG(14:0/14:0) + CDP-DG(16:1(9Z)/20:4(5Z,8Z,11Z,14Z)) => CL(14:0/14:0/16:1(9Z)/20:4(5Z,8Z,11Z,14Z)) + Cytidine monophosphate
PG(14:0/14:0) + CDP-DG(16:1(9Z)/20:4(8Z,11Z,14Z,17Z)) => CL(14:0/14:0/16:1(9Z)/20:4(8Z,11Z,14Z,17Z)) + Cytidine monophosphate
PG(14:0/14:0) + CDP-DG(16:1(9Z)/20:5(5Z,8Z,11Z,14Z,17Z)) => CL(14:0/14:0/16:1(9Z)/20:5(5Z,8Z,11Z,14Z,17Z)) + Cytidine monophosphate
PG(14:0/14:0) + CDP-DG(18:0/18:0) => CL(14:0/14:0/18:0/18:0) + Cytidine monophosphate
PG(14:0/14:0) + CDP-DG(18:0/18:1(9Z)) => CL(14:0/14:0/18:0/18:1(9Z)) + Cytidine monophosphate
PG(14:0/14:0) + CDP-DG(18:0/18:1(11Z)) => CL(14:0/14:0/18:0/18:1(11Z)) + Cytidine monophosphate
PG(14:0/14:0) + CDP-DG(18:0/18:2(9Z,12Z)) => CL(14:0/14:0/18:0/18:2(9Z,12Z)) + Cytidine monophosphate
PG(14:0/14:0) + CDP-DG(18:0/18:3(6Z,9Z,12Z)) => CL(14:0/14:0/18:0/18:3(6Z,9Z,12Z)) + Cytidine monophosphate
PG(14:0/14:0) + CDP-DG(18:0/18:3(9Z,12Z,15Z)) => CL(14:0/14:0/18:0/18:3(9Z,12Z,15Z)) + Cytidine monophosphate
PG(14:0/14:0) + CDP-DG(18:0/20:0) => CL(14:0/14:0/18:0/20:0) + Cytidine monophosphate
PG(14:0/14:0) + CDP-DG(18:0/20:3(5Z,8Z,11Z)) => CL(14:0/14:0/18:0/20:3(5Z,8Z,11Z)) + Cytidine monophosphate
PG(14:0/14:0) + CDP-DG(18:0/20:3(8Z,11Z,14Z)) => CL(14:0/14:0/18:0/20:3(8Z,11Z,14Z)) + Cytidine monophosphate
PG(14:0/14:0) + CDP-DG(18:0/20:4(5Z,8Z,11Z,14Z)) => CL(14:0/14:0/18:0/20:4(5Z,8Z,11Z,14Z)) + Cytidine monophosphate
PG(14:0/14:0) + CDP-DG(18:0/20:4(8Z,11Z,14Z,17Z)) => CL(14:0/14:0/18:0/20:4(8Z,11Z,14Z,17Z)) + Cytidine monophosphate
PG(14:0/14:0) + CDP-DG(18:0/20:5(5Z,8Z,11Z,14Z,17Z)) => CL(14:0/14:0/18:0/20:5(5Z,8Z,11Z,14Z,17Z)) + Cytidine monophosphate
PG(14:0/14:0) + CDP-DG(18:1(9Z)/18:1(9Z)) => CL(14:0/14:0/18:1(9Z)/18:1(9Z)) + Cytidine monophosphate
PG(14:0/14:0) + CDP-DG(18:1(9Z)/18:1(11Z)) => CL(14:0/14:0/18:1(9Z)/18:1(11Z)) + Cytidine monophosphate
PG(14:0/14:0) + CDP-DG(18:1(9Z)/18:2(9Z,12Z)) => CL(14:0/14:0/18:1(9Z)/18:2(9Z,12Z)) + Cytidine monophosphate
PG(14:0/14:0) + CDP-DG(18:1(9Z)/18:3(6Z,9Z,12Z)) => CL(14:0/14:0/18:1(9Z)/18:3(6Z,9Z,12Z)) + Cytidine monophosphate
PG(14:0/14:0) + CDP-DG(18:1(9Z)/18:3(9Z,12Z,15Z)) => CL(14:0/14:0/18:1(9Z)/18:3(9Z,12Z,15Z)) + Cytidine monophosphate
PG(14:0/14:0) + CDP-DG(18:1(9Z)/20:0) => CL(14:0/14:0/18:1(9Z)/20:0) + Cytidine monophosphate
PG(14:0/14:0) + CDP-DG(18:1(9Z)/20:3(5Z,8Z,11Z)) => CL(14:0/14:0/18:1(9Z)/20:3(5Z,8Z,11Z)) + Cytidine monophosphate
PG(14:0/14:0) + CDP-DG(18:1(9Z)/20:3(8Z,11Z,14Z)) => CL(14:0/14:0/18:1(9Z)/20:3(8Z,11Z,14Z)) + Cytidine monophosphate
PG(14:0/14:0) + CDP-DG(18:1(9Z)/20:4(5Z,8Z,11Z,14Z)) => CL(14:0/14:0/18:1(9Z)/20:4(5Z,8Z,11Z,14Z)) + Cytidine monophosphate
PG(14:0/14:0) + CDP-DG(18:1(9Z)/20:4(8Z,11Z,14Z,17Z)) => CL(14:0/14:0/18:1(9Z)/20:4(8Z,11Z,14Z,17Z)) + Cytidine monophosphate
PG(14:0/14:0) + CDP-DG(18:1(9Z)/20:5(5Z,8Z,11Z,14Z,17Z)) => CL(14:0/14:0/18:1(9Z)/20:5(5Z,8Z,11Z,14Z,17Z)) + Cytidine monophosphate
PG(14:0/14:0) + CDP-DG(18:1(11Z)/18:1(11Z)) => CL(14:0/14:0/18:1(11Z)/18:1(11Z)) + Cytidine monophosphate
PG(14:0/14:0) + CDP-DG(18:1(11Z)/18:2(9Z,12Z)) => CL(14:0/14:0/18:1(11Z)/18:2(9Z,12Z)) + Cytidine monophosphate
PG(14:0/14:0) + CDP-DG(18:1(11Z)/18:3(6Z,9Z,12Z)) => CL(14:0/14:0/18:1(11Z)/18:3(6Z,9Z,12Z)) + Cytidine monophosphate
PG(14:0/14:0) + CDP-DG(18:1(11Z)/18:3(9Z,12Z,15Z)) => CL(14:0/14:0/18:1(11Z)/18:3(9Z,12Z,15Z)) + Cytidine monophosphate
PG(14:0/14:0) + CDP-DG(18:1(11Z)/20:0) => CL(14:0/14:0/18:1(11Z)/20:0) + Cytidine monophosphate
PG(14:0/14:0) + CDP-DG(18:1(11Z)/20:3(5Z,8Z,11Z)) => CL(14:0/14:0/18:1(11Z)/20:3(5Z,8Z,11Z)) + Cytidine monophosphate
PG(14:0/14:0) + CDP-DG(18:1(11Z)/20:3(8Z,11Z,14Z)) => CL(14:0/14:0/18:1(11Z)/20:3(8Z,11Z,14Z)) + Cytidine monophosphate
PG(14:0/14:0) + CDP-DG(18:1(11Z)/20:4(5Z,8Z,11Z,14Z)) => CL(14:0/14:0/18:1(11Z)/20:4(5Z,8Z,11Z,14Z)) + Cytidine monophosphate
PG(14:0/14:0) + CDP-DG(18:1(11Z)/20:4(8Z,11Z,14Z,17Z)) => CL(14:0/14:0/18:1(11Z)/20:4(8Z,11Z,14Z,17Z)) + Cytidine monophosphate
PG(14:0/14:0) + CDP-DG(18:1(11Z)/20:5(5Z,8Z,11Z,14Z,17Z)) => CL(14:0/14:0/18:1(11Z)/20:5(5Z,8Z,11Z,14Z,17Z)) + Cytidine monophosphate
PG(14:0/14:0) + CDP-DG(18:2(9Z,12Z)/18:2(9Z,12Z)) => CL(14:0/14:0/18:2(9Z,12Z)/18:2(9Z,12Z)) + Cytidine monophosphate
PG(14:0/14:0) + CDP-DG(18:2(9Z,12Z)/18:3(6Z,9Z,12Z)) => CL(14:0/14:0/18:2(9Z,12Z)/18:3(6Z,9Z,12Z)) + Cytidine monophosphate
PG(14:0/14:0) + CDP-DG(18:2(9Z,12Z)/18:3(9Z,12Z,15Z)) => CL(14:0/14:0/18:2(9Z,12Z)/18:3(9Z,12Z,15Z)) + Cytidine monophosphate
PG(14:0/14:0) + CDP-DG(18:2(9Z,12Z)/20:0) => CL(14:0/14:0/18:2(9Z,12Z)/20:0) + Cytidine monophosphate
PG(14:0/14:0) + CDP-DG(18:2(9Z,12Z)/20:3(5Z,8Z,11Z)) => CL(14:0/14:0/18:2(9Z,12Z)/20:3(5Z,8Z,11Z)) + Cytidine monophosphate
PG(14:0/14:0) + CDP-DG(18:2(9Z,12Z)/20:3(8Z,11Z,14Z)) => CL(14:0/14:0/18:2(9Z,12Z)/20:3(8Z,11Z,14Z)) + Cytidine monophosphate
PG(14:0/14:0) + CDP-DG(18:2(9Z,12Z)/20:4(5Z,8Z,11Z,14Z)) => CL(14:0/14:0/18:2(9Z,12Z)/20:4(5Z,8Z,11Z,14Z)) + Cytidine monophosphate
PG(14:0/14:0) + CDP-DG(18:2(9Z,12Z)/20:4(8Z,11Z,14Z,17Z)) => CL(14:0/14:0/18:2(9Z,12Z)/20:4(8Z,11Z,14Z,17Z)) + Cytidine monophosphate
PG(14:0/14:0) + CDP-DG(18:2(9Z,12Z)/20:5(5Z,8Z,11Z,14Z,17Z)) => CL(14:0/14:0/18:2(9Z,12Z)/20:5(5Z,8Z,11Z,14Z,17Z)) + Cytidine monophosphate
PG(14:0/14:0) + CDP-DG(18:3(6Z,9Z,12Z)/18:3(6Z,9Z,12Z)) => CL(14:0/14:0/18:3(6Z,9Z,12Z)/18:3(6Z,9Z,12Z)) + Cytidine monophosphate
PG(14:0/14:0) + CDP-DG(18:3(6Z,9Z,12Z)/18:3(9Z,12Z,15Z)) => CL(14:0/14:0/18:3(6Z,9Z,12Z)/18:3(9Z,12Z,15Z)) + Cytidine monophosphate
PG(14:0/14:0) + CDP-DG(18:3(6Z,9Z,12Z)/20:0) => CL(14:0/14:0/18:3(6Z,9Z,12Z)/20:0) + Cytidine monophosphate
PG(14:0/14:0) + CDP-DG(18:3(6Z,9Z,12Z)/20:3(5Z,8Z,11Z)) => CL(14:0/14:0/18:3(6Z,9Z,12Z)/20:3(5Z,8Z,11Z)) + Cytidine monophosphate
PG(14:0/14:0) + CDP-DG(18:3(6Z,9Z,12Z)/20:3(8Z,11Z,14Z)) => CL(14:0/14:0/18:3(6Z,9Z,12Z)/20:3(8Z,11Z,14Z)) + Cytidine monophosphate
PG(14:0/14:0) + CDP-DG(18:3(6Z,9Z,12Z)/20:4(5Z,8Z,11Z,14Z)) => CL(14:0/14:0/18:3(6Z,9Z,12Z)/20:4(5Z,8Z,11Z,14Z)) + Cytidine monophosphate
PG(14:0/14:0) + CDP-DG(18:3(6Z,9Z,12Z)/20:4(8Z,11Z,14Z,17Z)) => CL(14:0/14:0/18:3(6Z,9Z,12Z)/20:4(8Z,11Z,14Z,17Z)) + Cytidine monophosphate
PG(14:0/14:0) + CDP-DG(18:3(6Z,9Z,12Z)/20:5(5Z,8Z,11Z,14Z,17Z)) => CL(14:0/14:0/18:3(6Z,9Z,12Z)/20:5(5Z,8Z,11Z,14Z,17Z)) + Cytidine monophosphate
PG(14:0/14:0) + CDP-DG(18:3(9Z,12Z,15Z)/18:3(9Z,12Z,15Z)) => CL(14:0/14:0/18:3(9Z,12Z,15Z)/18:3(9Z,12Z,15Z)) + Cytidine monophosphate
PG(14:0/14:0) + CDP-DG(18:3(9Z,12Z,15Z)/20:0) => CL(14:0/14:0/18:3(9Z,12Z,15Z)/20:0) + Cytidine monophosphate
PG(14:0/14:0) + CDP-DG(18:3(9Z,12Z,15Z)/20:3(5Z,8Z,11Z)) => CL(14:0/14:0/18:3(9Z,12Z,15Z)/20:3(5Z,8Z,11Z)) + Cytidine monophosphate
PG(14:0/14:0) + CDP-DG(18:3(9Z,12Z,15Z)/20:3(8Z,11Z,14Z)) => CL(14:0/14:0/18:3(9Z,12Z,15Z)/20:3(8Z,11Z,14Z)) + Cytidine monophosphate
PG(14:0/14:0) + CDP-DG(18:3(9Z,12Z,15Z)/20:4(5Z,8Z,11Z,14Z)) => CL(14:0/14:0/18:3(9Z,12Z,15Z)/20:4(5Z,8Z,11Z,14Z)) + Cytidine monophosphate
PG(14:0/14:0) + CDP-DG(18:3(9Z,12Z,15Z)/20:4(8Z,11Z,14Z,17Z)) => CL(14:0/14:0/18:3(9Z,12Z,15Z)/20:4(8Z,11Z,14Z,17Z)) + Cytidine monophosphate
PG(14:0/14:0) + CDP-DG(18:3(9Z,12Z,15Z)/20:5(5Z,8Z,11Z,14Z,17Z)) => CL(14:0/14:0/18:3(9Z,12Z,15Z)/20:5(5Z,8Z,11Z,14Z,17Z)) + Cytidine monophosphate
PG(14:0/14:0) + CDP-DG(20:0/20:0) => CL(14:0/14:0/20:0/20:0) + Cytidine monophosphate
PG(14:0/14:0) + CDP-DG(20:0/20:3(5Z,8Z,11Z)) => CL(14:0/14:0/20:0/20:3(5Z,8Z,11Z)) + Cytidine monophosphate
PG(14:0/14:0) + CDP-DG(20:0/20:3(8Z,11Z,14Z)) => CL(14:0/14:0/20:0/20:3(8Z,11Z,14Z)) + Cytidine monophosphate
PG(14:0/14:0) + CDP-DG(20:0/20:4(5Z,8Z,11Z,14Z)) => CL(14:0/14:0/20:0/20:4(5Z,8Z,11Z,14Z)) + Cytidine monophosphate
PG(14:0/14:0) + CDP-DG(20:0/20:4(8Z,11Z,14Z,17Z)) => CL(14:0/14:0/20:0/20:4(8Z,11Z,14Z,17Z)) + Cytidine monophosphate
PG(14:0/14:0) + CDP-DG(20:0/20:5(5Z,8Z,11Z,14Z,17Z)) => CL(14:0/14:0/20:0/20:5(5Z,8Z,11Z,14Z,17Z)) + Cytidine monophosphate
PG(14:0/14:0) + CDP-DG(20:3(5Z,8Z,11Z)/20:3(5Z,8Z,11Z)) => CL(14:0/14:0/20:3(5Z,8Z,11Z)/20:3(5Z,8Z,11Z)) + Cytidine monophosphate
PG(14:0/14:0) + CDP-DG(20:3(5Z,8Z,11Z)/20:3(8Z,11Z,14Z)) => CL(14:0/14:0/20:3(5Z,8Z,11Z)/20:3(8Z,11Z,14Z)) + Cytidine monophosphate
PG(14:0/14:0) + CDP-DG(20:3(5Z,8Z,11Z)/20:4(5Z,8Z,11Z,14Z)) => CL(14:0/14:0/20:3(5Z,8Z,11Z)/20:4(5Z,8Z,11Z,14Z)) + Cytidine monophosphate
PG(14:0/14:0) + CDP-DG(20:3(5Z,8Z,11Z)/20:4(8Z,11Z,14Z,17Z)) => CL(14:0/14:0/20:3(5Z,8Z,11Z)/20:4(8Z,11Z,14Z,17Z)) + Cytidine monophosphate
PG(14:0/14:0) + CDP-DG(20:3(5Z,8Z,11Z)/20:5(5Z,8Z,11Z,14Z,17Z)) => CL(14:0/14:0/20:3(5Z,8Z,11Z)/20:5(5Z,8Z,11Z,14Z,17Z)) + Cytidine monophosphate
PG(14:0/14:0) + CDP-DG(20:3(8Z,11Z,14Z)/20:3(8Z,11Z,14Z)) => CL(14:0/14:0/20:3(8Z,11Z,14Z)/20:3(8Z,11Z,14Z)) + Cytidine monophosphate
PG(14:0/14:0) + CDP-DG(20:3(8Z,11Z,14Z)/20:4(5Z,8Z,11Z,14Z)) => CL(14:0/14:0/20:3(8Z,11Z,14Z)/20:4(5Z,8Z,11Z,14Z)) + Cytidine monophosphate
PG(14:0/14:0) + CDP-DG(20:3(8Z,11Z,14Z)/20:4(8Z,11Z,14Z,17Z)) => CL(14:0/14:0/20:3(8Z,11Z,14Z)/20:4(8Z,11Z,14Z,17Z)) + Cytidine monophosphate
PG(14:0/14:0) + CDP-DG(20:3(8Z,11Z,14Z)/20:5(5Z,8Z,11Z,14Z,17Z)) => CL(14:0/14:0/20:3(8Z,11Z,14Z)/20:5(5Z,8Z,11Z,14Z,17Z)) + Cytidine monophosphate
PG(14:0/14:0) + CDP-DG(20:4(5Z,8Z,11Z,14Z)/20:4(5Z,8Z,11Z,14Z)) => CL(14:0/14:0/20:4(5Z,8Z,11Z,14Z)/20:4(5Z,8Z,11Z,14Z)) + Cytidine monophosphate
PG(14:0/14:0) + CDP-DG(20:4(5Z,8Z,11Z,14Z)/20:4(8Z,11Z,14Z,17Z)) => CL(14:0/14:0/20:4(5Z,8Z,11Z,14Z)/20:4(8Z,11Z,14Z,17Z)) + Cytidine monophosphate
PG(14:0/14:0) + CDP-DG(20:4(5Z,8Z,11Z,14Z)/20:5(5Z,8Z,11Z,14Z,17Z)) => CL(14:0/14:0/20:4(5Z,8Z,11Z,14Z)/20:5(5Z,8Z,11Z,14Z,17Z)) + Cytidine monophosphate
PG(14:0/14:0) + CDP-DG(20:4(8Z,11Z,14Z,17Z)/20:4(8Z,11Z,14Z,17Z)) => CL(14:0/14:0/20:4(8Z,11Z,14Z,17Z)/20:4(8Z,11Z,14Z,17Z)) + Cytidine monophosphate
PG(14:0/14:0) + CDP-DG(20:4(8Z,11Z,14Z,17Z)/20:5(5Z,8Z,11Z,14Z,17Z)) => CL(14:0/14:0/20:4(8Z,11Z,14Z,17Z)/20:5(5Z,8Z,11Z,14Z,17Z)) + Cytidine monophosphate
PG(14:0/14:0) + CDP-DG(20:5(5Z,8Z,11Z,14Z,17Z)/20:5(5Z,8Z,11Z,14Z,17Z)) => CL(14:0/14:0/20:5(5Z,8Z,11Z,14Z,17Z)/20:5(5Z,8Z,11Z,14Z,17Z)) + Cytidine monophosphate
PG(14:0/16:0) + CDP-DG(16:0/16:0) => CL(14:0/16:0/16:0/16:0) + Cytidine monophosphate
PG(14:0/16:0) + CDP-DG(16:0/16:1(9Z)) => CL(14:0/16:0/16:0/16:1(9Z)) + Cytidine monophosphate
PG(14:0/16:0) + CDP-DG(16:0/18:0) => CL(14:0/16:0/16:0/18:0) + Cytidine monophosphate
PG(14:0/16:0) + CDP-DG(16:0/18:1(9Z)) => CL(14:0/16:0/16:0/18:1(9Z)) + Cytidine monophosphate
PG(14:0/16:0) + CDP-DG(16:0/18:1(11Z)) => CL(14:0/16:0/16:0/18:1(11Z)) + Cytidine monophosphate
PG(14:0/16:0) + CDP-DG(16:0/18:2(9Z,12Z)) => CL(14:0/16:0/16:0/18:2(9Z,12Z)) + Cytidine monophosphate
PG(14:0/16:0) + CDP-DG(16:0/18:3(6Z,9Z,12Z)) => CL(14:0/16:0/16:0/18:3(6Z,9Z,12Z)) + Cytidine monophosphate
PG(14:0/16:0) + CDP-DG(16:0/18:3(9Z,12Z,15Z)) => CL(14:0/16:0/16:0/18:3(9Z,12Z,15Z)) + Cytidine monophosphate
PG(14:0/16:0) + CDP-DG(16:0/20:0) => CL(14:0/16:0/16:0/20:0) + Cytidine monophosphate
PG(14:0/16:0) + CDP-DG(16:0/20:3(5Z,8Z,11Z)) => CL(14:0/16:0/16:0/20:3(5Z,8Z,11Z)) + Cytidine monophosphate
PG(14:0/16:0) + CDP-DG(16:0/20:3(8Z,11Z,14Z)) => CL(14:0/16:0/16:0/20:3(8Z,11Z,14Z)) + Cytidine monophosphate
PG(14:0/16:0) + CDP-DG(16:0/20:4(5Z,8Z,11Z,14Z)) => CL(14:0/16:0/16:0/20:4(5Z,8Z,11Z,14Z)) + Cytidine monophosphate
PG(14:0/16:0) + CDP-DG(16:0/20:4(8Z,11Z,14Z,17Z)) => CL(14:0/16:0/16:0/20:4(8Z,11Z,14Z,17Z)) + Cytidine monophosphate
PG(14:0/16:0) + CDP-DG(16:0/20:5(5Z,8Z,11Z,14Z,17Z)) => CL(14:0/16:0/16:0/20:5(5Z,8Z,11Z,14Z,17Z)) + Cytidine monophosphate
PG(14:0/16:0) + CDP-DG(16:1(9Z)/16:1(9Z)) => CL(14:0/16:0/16:1(9Z)/16:1(9Z)) + Cytidine monophosphate
PG(14:0/16:0) + CDP-DG(16:1(9Z)/18:0) => CL(14:0/16:0/16:1(9Z)/18:0) + Cytidine monophosphate
PG(14:0/16:0) + CDP-DG(16:1(9Z)/18:1(9Z)) => CL(14:0/16:0/16:1(9Z)/18:1(9Z)) + Cytidine monophosphate
PG(14:0/16:0) + CDP-DG(16:1(9Z)/18:1(11Z)) => CL(14:0/16:0/16:1(9Z)/18:1(11Z)) + Cytidine monophosphate
PG(14:0/16:0) + CDP-DG(16:1(9Z)/18:2(9Z,12Z)) => CL(14:0/16:0/16:1(9Z)/18:2(9Z,12Z)) + Cytidine monophosphate
PG(14:0/16:0) + CDP-DG(16:1(9Z)/18:3(6Z,9Z,12Z)) => CL(14:0/16:0/16:1(9Z)/18:3(6Z,9Z,12Z)) + Cytidine monophosphate
PG(14:0/16:0) + CDP-DG(16:1(9Z)/18:3(9Z,12Z,15Z)) => CL(14:0/16:0/16:1(9Z)/18:3(9Z,12Z,15Z)) + Cytidine monophosphate
PG(14:0/16:0) + CDP-DG(16:1(9Z)/20:0) => CL(14:0/16:0/16:1(9Z)/20:0) + Cytidine monophosphate
PG(14:0/16:0) + CDP-DG(16:1(9Z)/20:3(5Z,8Z,11Z)) => CL(14:0/16:0/16:1(9Z)/20:3(5Z,8Z,11Z)) + Cytidine monophosphate
PG(14:0/16:0) + CDP-DG(16:1(9Z)/20:3(8Z,11Z,14Z)) => CL(14:0/16:0/16:1(9Z)/20:3(8Z,11Z,14Z)) + Cytidine monophosphate
PG(14:0/16:0) + CDP-DG(16:1(9Z)/20:4(5Z,8Z,11Z,14Z)) => CL(14:0/16:0/16:1(9Z)/20:4(5Z,8Z,11Z,14Z)) + Cytidine monophosphate
PG(14:0/16:0) + CDP-DG(16:1(9Z)/20:4(8Z,11Z,14Z,17Z)) => CL(14:0/16:0/16:1(9Z)/20:4(8Z,11Z,14Z,17Z)) + Cytidine monophosphate
PG(14:0/16:0) + CDP-DG(16:1(9Z)/20:5(5Z,8Z,11Z,14Z,17Z)) => CL(14:0/16:0/16:1(9Z)/20:5(5Z,8Z,11Z,14Z,17Z)) + Cytidine monophosphate
PG(14:0/16:0) + CDP-DG(18:0/18:0) => CL(14:0/16:0/18:0/18:0) + Cytidine monophosphate
PG(14:0/16:0) + CDP-DG(18:0/18:1(9Z)) => CL(14:0/16:0/18:0/18:1(9Z)) + Cytidine monophosphate
PG(14:0/16:0) + CDP-DG(18:0/18:1(11Z)) => CL(14:0/16:0/18:0/18:1(11Z)) + Cytidine monophosphate
PG(14:0/16:0) + CDP-DG(18:0/18:2(9Z,12Z)) => CL(14:0/16:0/18:0/18:2(9Z,12Z)) + Cytidine monophosphate
PG(14:0/16:0) + CDP-DG(18:0/18:3(6Z,9Z,12Z)) => CL(14:0/16:0/18:0/18:3(6Z,9Z,12Z)) + Cytidine monophosphate
PG(14:0/16:0) + CDP-DG(18:0/18:3(9Z,12Z,15Z)) => CL(14:0/16:0/18:0/18:3(9Z,12Z,15Z)) + Cytidine monophosphate
PG(14:0/16:0) + CDP-DG(18:0/20:0) => CL(14:0/16:0/18:0/20:0) + Cytidine monophosphate
PG(14:0/16:0) + CDP-DG(18:0/20:3(5Z,8Z,11Z)) => CL(14:0/16:0/18:0/20:3(5Z,8Z,11Z)) + Cytidine monophosphate
PG(14:0/16:0) + CDP-DG(18:0/20:3(8Z,11Z,14Z)) => CL(14:0/16:0/18:0/20:3(8Z,11Z,14Z)) + Cytidine monophosphate
PG(14:0/16:0) + CDP-DG(18:0/20:4(5Z,8Z,11Z,14Z)) => CL(14:0/16:0/18:0/20:4(5Z,8Z,11Z,14Z)) + Cytidine monophosphate
PG(14:0/16:0) + CDP-DG(18:0/20:4(8Z,11Z,14Z,17Z)) => CL(14:0/16:0/18:0/20:4(8Z,11Z,14Z,17Z)) + Cytidine monophosphate
PG(14:0/16:0) + CDP-DG(18:0/20:5(5Z,8Z,11Z,14Z,17Z)) => CL(14:0/16:0/18:0/20:5(5Z,8Z,11Z,14Z,17Z)) + Cytidine monophosphate
PG(14:0/16:0) + CDP-DG(18:1(9Z)/18:1(9Z)) => CL(14:0/16:0/18:1(9Z)/18:1(9Z)) + Cytidine monophosphate
PG(14:0/16:0) + CDP-DG(18:1(9Z)/18:1(11Z)) => CL(14:0/16:0/18:1(9Z)/18:1(11Z)) + Cytidine monophosphate
PG(14:0/16:0) + CDP-DG(18:1(9Z)/18:2(9Z,12Z)) => CL(14:0/16:0/18:1(9Z)/18:2(9Z,12Z)) + Cytidine monophosphate
PG(14:0/16:0) + CDP-DG(18:1(9Z)/18:3(6Z,9Z,12Z)) => CL(14:0/16:0/18:1(9Z)/18:3(6Z,9Z,12Z)) + Cytidine monophosphate
PG(14:0/16:0) + CDP-DG(18:1(9Z)/18:3(9Z,12Z,15Z)) => CL(14:0/16:0/18:1(9Z)/18:3(9Z,12Z,15Z)) + Cytidine monophosphate
PG(14:0/16:0) + CDP-DG(18:1(9Z)/20:0) => CL(14:0/16:0/18:1(9Z)/20:0) + Cytidine monophosphate
PG(14:0/16:0) + CDP-DG(18:1(9Z)/20:3(5Z,8Z,11Z)) => CL(14:0/16:0/18:1(9Z)/20:3(5Z,8Z,11Z)) + Cytidine monophosphate
PG(14:0/16:0) + CDP-DG(18:1(9Z)/20:3(8Z,11Z,14Z)) => CL(14:0/16:0/18:1(9Z)/20:3(8Z,11Z,14Z)) + Cytidine monophosphate
PG(14:0/16:0) + CDP-DG(18:1(9Z)/20:4(5Z,8Z,11Z,14Z)) => CL(14:0/16:0/18:1(9Z)/20:4(5Z,8Z,11Z,14Z)) + Cytidine monophosphate
PG(14:0/16:0) + CDP-DG(18:1(9Z)/20:4(8Z,11Z,14Z,17Z)) => CL(14:0/16:0/18:1(9Z)/20:4(8Z,11Z,14Z,17Z)) + Cytidine monophosphate
PG(14:0/16:0) + CDP-DG(18:1(9Z)/20:5(5Z,8Z,11Z,14Z,17Z)) => CL(14:0/16:0/18:1(9Z)/20:5(5Z,8Z,11Z,14Z,17Z)) + Cytidine monophosphate
PG(14:0/16:0) + CDP-DG(18:1(11Z)/18:1(11Z)) => CL(14:0/16:0/18:1(11Z)/18:1(11Z)) + Cytidine monophosphate
PG(14:0/16:0) + CDP-DG(18:1(11Z)/18:2(9Z,12Z)) => CL(14:0/16:0/18:1(11Z)/18:2(9Z,12Z)) + Cytidine monophosphate
PG(14:0/16:0) + CDP-DG(18:1(11Z)/18:3(6Z,9Z,12Z)) => CL(14:0/16:0/18:1(11Z)/18:3(6Z,9Z,12Z)) + Cytidine monophosphate
PG(14:0/16:0) + CDP-DG(18:1(11Z)/18:3(9Z,12Z,15Z)) => CL(14:0/16:0/18:1(11Z)/18:3(9Z,12Z,15Z)) + Cytidine monophosphate
PG(14:0/16:0) + CDP-DG(18:1(11Z)/20:0) => CL(14:0/16:0/18:1(11Z)/20:0) + Cytidine monophosphate
PG(14:0/16:0) + CDP-DG(18:1(11Z)/20:3(5Z,8Z,11Z)) => CL(14:0/16:0/18:1(11Z)/20:3(5Z,8Z,11Z)) + Cytidine monophosphate
PG(14:0/16:0) + CDP-DG(18:1(11Z)/20:3(8Z,11Z,14Z)) => CL(14:0/16:0/18:1(11Z)/20:3(8Z,11Z,14Z)) + Cytidine monophosphate
PG(14:0/16:0) + CDP-DG(18:1(11Z)/20:4(5Z,8Z,11Z,14Z)) => CL(14:0/16:0/18:1(11Z)/20:4(5Z,8Z,11Z,14Z)) + Cytidine monophosphate
PG(14:0/16:0) + CDP-DG(18:1(11Z)/20:4(8Z,11Z,14Z,17Z)) => CL(14:0/16:0/18:1(11Z)/20:4(8Z,11Z,14Z,17Z)) + Cytidine monophosphate
PG(14:0/16:0) + CDP-DG(18:1(11Z)/20:5(5Z,8Z,11Z,14Z,17Z)) => CL(14:0/16:0/18:1(11Z)/20:5(5Z,8Z,11Z,14Z,17Z)) + Cytidine monophosphate
PG(14:0/16:0) + CDP-DG(18:2(9Z,12Z)/18:2(9Z,12Z)) => CL(14:0/16:0/18:2(9Z,12Z)/18:2(9Z,12Z)) + Cytidine monophosphate
PG(14:0/16:0) + CDP-DG(18:2(9Z,12Z)/18:3(6Z,9Z,12Z)) => CL(14:0/16:0/18:2(9Z,12Z)/18:3(6Z,9Z,12Z)) + Cytidine monophosphate
PG(14:0/16:0) + CDP-DG(18:2(9Z,12Z)/18:3(9Z,12Z,15Z)) => CL(14:0/16:0/18:2(9Z,12Z)/18:3(9Z,12Z,15Z)) + Cytidine monophosphate
PG(14:0/16:0) + CDP-DG(18:2(9Z,12Z)/20:0) => CL(14:0/16:0/18:2(9Z,12Z)/20:0) + Cytidine monophosphate
PG(14:0/16:0) + CDP-DG(18:2(9Z,12Z)/20:3(5Z,8Z,11Z)) => CL(14:0/16:0/18:2(9Z,12Z)/20:3(5Z,8Z,11Z)) + Cytidine monophosphate
PG(14:0/16:0) + CDP-DG(18:2(9Z,12Z)/20:3(8Z,11Z,14Z)) => CL(14:0/16:0/18:2(9Z,12Z)/20:3(8Z,11Z,14Z)) + Cytidine monophosphate
PG(14:0/16:0) + CDP-DG(18:2(9Z,12Z)/20:4(5Z,8Z,11Z,14Z)) => CL(14:0/16:0/18:2(9Z,12Z)/20:4(5Z,8Z,11Z,14Z)) + Cytidine monophosphate
PG(14:0/16:0) + CDP-DG(18:2(9Z,12Z)/20:4(8Z,11Z,14Z,17Z)) => CL(14:0/16:0/18:2(9Z,12Z)/20:4(8Z,11Z,14Z,17Z)) + Cytidine monophosphate
PG(14:0/16:0) + CDP-DG(18:2(9Z,12Z)/20:5(5Z,8Z,11Z,14Z,17Z)) => CL(14:0/16:0/18:2(9Z,12Z)/20:5(5Z,8Z,11Z,14Z,17Z)) + Cytidine monophosphate
PG(14:0/16:0) + CDP-DG(18:3(6Z,9Z,12Z)/18:3(6Z,9Z,12Z)) => CL(14:0/16:0/18:3(6Z,9Z,12Z)/18:3(6Z,9Z,12Z)) + Cytidine monophosphate
PG(14:0/16:0) + CDP-DG(18:3(6Z,9Z,12Z)/18:3(9Z,12Z,15Z)) => CL(14:0/16:0/18:3(6Z,9Z,12Z)/18:3(9Z,12Z,15Z)) + Cytidine monophosphate
PG(14:0/16:0) + CDP-DG(18:3(6Z,9Z,12Z)/20:0) => CL(14:0/16:0/18:3(6Z,9Z,12Z)/20:0) + Cytidine monophosphate
PG(14:0/16:0) + CDP-DG(18:3(6Z,9Z,12Z)/20:3(5Z,8Z,11Z)) => CL(14:0/16:0/18:3(6Z,9Z,12Z)/20:3(5Z,8Z,11Z)) + Cytidine monophosphate
PG(14:0/16:0) + CDP-DG(18:3(6Z,9Z,12Z)/20:3(8Z,11Z,14Z)) => CL(14:0/16:0/18:3(6Z,9Z,12Z)/20:3(8Z,11Z,14Z)) + Cytidine monophosphate
PG(14:0/16:0) + CDP-DG(18:3(6Z,9Z,12Z)/20:4(5Z,8Z,11Z,14Z)) => CL(14:0/16:0/18:3(6Z,9Z,12Z)/20:4(5Z,8Z,11Z,14Z)) + Cytidine monophosphate
PG(14:0/16:0) + CDP-DG(18:3(6Z,9Z,12Z)/20:4(8Z,11Z,14Z,17Z)) => CL(14:0/16:0/18:3(6Z,9Z,12Z)/20:4(8Z,11Z,14Z,17Z)) + Cytidine monophosphate
PG(14:0/16:0) + CDP-DG(18:3(6Z,9Z,12Z)/20:5(5Z,8Z,11Z,14Z,17Z)) => CL(14:0/16:0/18:3(6Z,9Z,12Z)/20:5(5Z,8Z,11Z,14Z,17Z)) + Cytidine monophosphate
PG(14:0/16:0) + CDP-DG(18:3(9Z,12Z,15Z)/18:3(9Z,12Z,15Z)) => CL(14:0/16:0/18:3(9Z,12Z,15Z)/18:3(9Z,12Z,15Z)) + Cytidine monophosphate
PG(14:0/16:0) + CDP-DG(18:3(9Z,12Z,15Z)/20:0) => CL(14:0/16:0/18:3(9Z,12Z,15Z)/20:0) + Cytidine monophosphate
PG(14:0/16:0) + CDP-DG(18:3(9Z,12Z,15Z)/20:3(5Z,8Z,11Z)) => CL(14:0/16:0/18:3(9Z,12Z,15Z)/20:3(5Z,8Z,11Z)) + Cytidine monophosphate
PG(14:0/16:0) + CDP-DG(18:3(9Z,12Z,15Z)/20:3(8Z,11Z,14Z)) => CL(14:0/16:0/18:3(9Z,12Z,15Z)/20:3(8Z,11Z,14Z)) + Cytidine monophosphate
PG(14:0/16:0) + CDP-DG(18:3(9Z,12Z,15Z)/20:4(5Z,8Z,11Z,14Z)) => CL(14:0/16:0/18:3(9Z,12Z,15Z)/20:4(5Z,8Z,11Z,14Z)) + Cytidine monophosphate

Enzyme or complex: Cardiolipin synthase (Probable cardiolipin synthase (CMP-forming), crls-1, UniProt O01916) (part 1 of 19)